A KEGG organism pathway
Organism: Aneurinibacillus sp. Ricciae_BoGa-3 (Prokaryotes > Bacteria > Bacilli > Aneurinibacillus)
Derived from the reference map by orthology, which does not show that the pathway is active here.
Only part of this genome's gene assignments is listed here.

## Reaction sequence 1 (genes listed for only part of it)
1) UDP => dUDP. Reaction R02018.
2) dUDP <=> dUTP. ATP + dUDP <=> ADP + dUTP (R02331, EC 2.7.4.6). Catalysed by nucleoside-diphosphate kinase: ndk (PP175_09285).
3) dUTP => dUMP. dUTP + H2O <=> dUMP + Diphosphate (R02100, EC 3.6.1.23). Catalysed by dUTP diphosphatase: dut (PP175_15600).
4) dUMP => dTMP. dUMP + 5,10-Methylenetetrahydrofolate <=> Dihydrofolate + dTMP (R02101, EC 2.1.1.45). Catalysed by thymidylate synthase: PP175_28425.
5) dTMP => dTDP. ATP + dTMP <=> ADP + dTDP (R02094, EC 2.7.4.9). Catalysed by dTMP kinase: tmk (PP175_00680).
6) dTDP <=> dTTP. ATP + dTDP <=> ADP + dTTP (R02093, EC 2.7.4.6). Catalysed by nucleoside-diphosphate kinase: ndk.

## Reaction sequence 2 (genes listed for only part of it)
1) UMP <=> UDP. ATP + UMP <=> ADP + UDP (R00158, EC 2.7.4.22). Catalysed by uridylate kinase: pyrH (PP175_15705).
2) UDP <=> UTP. ATP + UDP <=> ADP + UTP (R00156, EC 2.7.4.6). Catalysed by nucleoside-diphosphate kinase: ndk.
3) UTP => CTP. Reaction R00571 or R00573.
4) CTP <=> CDP. ATP + CDP <=> ADP + CTP (R00570, EC 2.7.4.6). Catalysed by nucleoside-diphosphate kinase: ndk.

## Further reactions
* Uracil <=> 5,6-Dihydrouracil. 5,6-Dihydrouracil + NAD+ <=> Uracil + NADH + H+ (R00977, EC 1.3.1.1). Catalysed by dihydropyrimidine dehydrogenase (NAD+) subunit PreA: preA (PP175_22085).
* 5,6-Dihydrouracil <=> 3-Ureidopropionate. 5,6-Dihydrouracil + H2O <=> 3-Ureidopropionate (R02269, EC 3.5.2.2). Catalysed by dihydropyrimidinase: hydA (PP175_22090).
* Thymine <=> (R)-5,6-Dihydrothymine. (R)-5,6-Dihydrothymine + NAD+ <=> Thymine + NADH + H+ (R11026, EC 1.3.1.1). Catalysed by dihydropyrimidine dehydrogenase (NAD+) subunit PreA: preA.
* (R)-5,6-Dihydrothymine <=> (R)-3-Ureidoisobutyrate. (R)-5,6-Dihydrothymine + H2O <=> (R)-3-Ureidoisobutyrate (R03055, EC 3.5.2.2). Catalysed by dihydropyrimidinase: hydA.
* L-Glutamine => Carbamoyl phosphate. 2 ATP + L-Glutamine + HCO3- + H2O <=> 2 ADP + Orthophosphate + L-Glutamate + Carbamoyl phosphate (R00575, EC 6.3.5.5). Catalysed by carbamoyl-phosphate synthase large subunit: carB (PP175_16765), carB (PP175_23205).
* Carbamoyl phosphate => N-Carbamoyl-L-aspartate. Carbamoyl phosphate + L-Aspartate <=> Orthophosphate + N-Carbamoyl-L-aspartate (R01397, EC 2.1.3.2). Catalysed by aspartate carbamoyltransferase catalytic subunit: pyrB (PP175_15040).
* Orotate + 5-Phospho-alpha-D-ribose 1-diphosphate <=> Orotidine 5'-phosphate. Orotidine 5'-phosphate + Diphosphate <=> Orotate + 5-Phospho-alpha-D-ribose 1-diphosphate (R01870, EC 2.4.2.10). Catalysed by orotate phosphoribosyltransferase: pyrE (PP175_16745).
* Orotidine 5'-phosphate => UMP. Orotidine 5'-phosphate <=> UMP + CO2 (R00965, EC 4.1.1.23). Catalysed by orotidine-5'-phosphate decarboxylase: pyrF (PP175_16750).
* Uracil => UMP. UMP + Diphosphate <=> Uracil + 5-Phospho-alpha-D-ribose 1-diphosphate (R00966, EC 2.4.2.9). Catalysed by uracil phosphoribosyltransferase: upp (PP175_24230); pyrimidine operon attenuation protein / uracil phosphoribosyltransferase: pyrR (PP175_16785).
* UMP => Uridine. UMP + H2O <=> Uridine + Orthophosphate (R00963, EC 3.1.3.5). Catalysed by 5'/3'-nucleotidase: surE (PP175_08435).
* Uridine => UMP. ATP + Uridine <=> ADP + UMP (R00964, EC 2.7.1.48). Catalysed by uridine kinase: udk (PP175_19940).
* Uridine => UMP. UTP + Uridine <=> UDP + UMP (R00967). Catalysed by uridine kinase: udk.
* Uridine => UMP. GTP + Uridine <=> GDP + UMP (R00968, EC 2.7.1.48). Catalysed by uridine kinase: udk.
* Uridine => UMP. ITP + Uridine <=> IDP + UMP (R00970). Catalysed by uridine kinase: udk.
* Uridine => UMP. dGTP + Uridine <=> dGDP + UMP (R01880). Catalysed by uridine kinase: udk.
* Uridine => UMP. dTTP + Uridine <=> dTDP + UMP (R02097). Catalysed by uridine kinase: udk.
* Uridine => UMP. dCTP + Uridine <=> dCDP + UMP (R02327). Catalysed by uridine kinase: udk.
* Uridine => UMP. dUTP + Uridine <=> dUDP + UMP (R02332). Catalysed by uridine kinase: udk.
* dUMP => dUDP. ATP + dUMP <=> ADP + dUDP (R02098, EC 2.7.4.9). Catalysed by dTMP kinase: tmk.
* dUMP => Deoxyuridine. dUMP + H2O <=> Deoxyuridine + Orthophosphate (R02102, EC 3.1.3.5). Catalysed by 5'/3'-nucleotidase: surE.
* Deoxyuridine => dUMP. ATP + Deoxyuridine <=> ADP + dUMP (R02099, EC 2.7.1.21). Catalysed by thymidine kinase: PP175_27610.
* dTMP => Thymidine. dTMP + H2O <=> Thymidine + Orthophosphate (R01569, EC 3.1.3.5). Catalysed by 5'/3'-nucleotidase: surE.
* Thymidine => dTMP. ATP + Thymidine <=> ADP + dTMP (R01567, EC 2.7.1.21). Catalysed by thymidine kinase: PP175_27610.
* Cytidine => CMP. ATP + Cytidine <=> ADP + CMP (R00513, EC 2.7.1.48). Catalysed by uridine kinase: udk.
* CMP => Cytidine. CMP + H2O <=> Cytidine + Orthophosphate (R00511, EC 3.1.3.5). Catalysed by 5'/3'-nucleotidase: surE.
* Cytidine => CMP. UTP + Cytidine <=> UDP + CMP (R00516). Catalysed by uridine kinase: udk.
* CMP <=> CDP. ATP + CMP <=> ADP + CDP (R00512, EC 2.7.4.25). Catalysed by CMP/dCMP kinase: cmk (PP175_09190).
* dCDP <=> dCTP. ATP + dCDP <=> ADP + dCTP (R02326, EC 2.7.4.6). Catalysed by nucleoside-diphosphate kinase: ndk.
* dCMP => Deoxycytidine. dCMP + H2O <=> Deoxycytidine + Orthophosphate (R01664, EC 3.1.3.5). Catalysed by 5'/3'-nucleotidase: surE.
* dCMP <=> dCDP. ATP + dCMP <=> ADP + dCDP (R01665, EC 2.7.4.25). Catalysed by CMP/dCMP kinase: cmk.
* 2'-Deoxy-5-hydroxymethylcytidine-5'-diphosphate => 2'-Deoxy-5-hydroxymethylcytidine-5'-triphosphate. 2'-Deoxy-5-hydroxymethylcytidine-5'-diphosphate + ATP <=> 2'-Deoxy-5-hydroxymethylcytidine-5'-triphosphate + ADP (R00139, EC 2.7.4.6). Catalysed by nucleoside-diphosphate kinase: ndk.
* dCTP => dUTP. dCTP + H2O <=> dUTP + Ammonia (R02325, EC 3.5.4.13). Catalysed by dCTP deaminase: dcd (PP175_28200).
* Cytidine => CMP. GTP + Cytidine <=> GDP + CMP (R00517, EC 2.7.1.48). Catalysed by uridine kinase: udk.
* Cytidine => CMP. dATP + Cytidine <=> dADP + CMP (R01548). Catalysed by uridine kinase: udk.
* Cytidine => CMP. dGTP + Cytidine <=> dGDP + CMP (R02091). Catalysed by uridine kinase: udk.
* Cytidine => CMP. dCTP + Cytidine <=> dCDP + CMP (R02371). Catalysed by uridine kinase: udk.
* Cytidine => CMP. dUTP + Cytidine <=> dUDP + CMP (R02372). Catalysed by uridine kinase: udk.
* 3'-UMP => Uridine. 3'-UMP + H2O <=> Uridine + Orthophosphate (R01877, EC 3.1.3.6). Catalysed by 5'/3'-nucleotidase: surE.
* 3'-CMP => Cytidine. 3'-CMP + H2O <=> Cytidine + Orthophosphate (R02370, EC 3.1.3.6). Catalysed by 5'/3'-nucleotidase: surE.

The pathway described above: Pyrimidine metabolism - Aneurinibacillus sp. Ricciae_BoGa-3
KEGG pathway aneu00240
Class: Metabolism > Nucleotide metabolism

## Modules complete in this genome
* Pyrimidine deoxyribonucleotide biosynthesis, UDP => dTTP (M00938)
